Peptidoglycan biosynthesis in Coxiella burnetii (strain RSA 493 / Nine Mile phase I)
Subsystem of Path2Models BMID000000140303, a genome-scale metabolic model of Coxiella burnetii (strain RSA 493 / Nine Mile phase I). It holds 13 reactions and 18 genes.
The model assigns no subsystems; reactions are grouped by the KEGG pathway of their KEGG reaction, so a group may be only a fragment of its pathway. Arrows are two-way because the pipeline did not curate directions.

1. UDP-N-acetylmuramoyl-L-alanyl-D-glutamyl-meso-2,6-diaminoheptanedioate:D-alanyl-D-alanine ligase(ADP-forming), EC 6.3.2.10, 6.3.2.15
   H(+) + UDP-N-acetylmuramoyl-L-alanyl-D-glutamyl-6-carboxy-L-lysyl-D-alanyl-D-alanine + ADP + phosphate ⇌ UDP-N-acetylmuramoyl-L-alanyl-D-gamma-glutamyl-meso-2,6-diaminoheptanedioate(4-) + ATP + D-alanyl-D-alanine  (intracellular)
   Genes: murF [CBU_0124] or MetaCyc_GJ7S_129_MONOMER
   KEGG R04617

2. D-alanine:D-alanine ligase (ADP-forming), EC 6.3.2.4
   H(+) + D-alanyl-D-alanine + ADP + phosphate ⇌ 2 D-alanine zwitterion + ATP  (intracellular)
   Genes: CBU_1338 or MetaCyc_GJ7S_1329_MONOMER
   KEGG R01150

3. UDP-N-acetylmuramoyl-L-alanyl-D-glutamyl-L-lysine:alanyl-D-alanine ligase (ADP-forming), EC 6.3.2.10
   H(+) + ADP + UDP-N-acetyl-alpha-D-muramoyl-L-alanyl-gamma-D-glutamyl-L-lysyl-D-alanyl-D-alanine + phosphate ⇌ ATP + D-alanyl-D-alanine + UDP-N-acetylmuramoyl-L-alanyl-D-gamma-glutamyl-L-lysine(3-)  (intracellular)
   Genes: murF [CBU_0124]
   KEGG R04573

4. UDP-N-acetylmuramoyl-L-alanyl-D-glutamate:(L)-meso-2,6-diaminoheptanedioate gamma-ligase (ADP-forming), EC 6.3.2.13
   H(+) + UDP-N-acetylmuramoyl-L-alanyl-D-gamma-glutamyl-meso-2,6-diaminoheptanedioate(4-) + ADP + phosphate ⇌ ATP + meso-2,6-diaminopimelic acid dizwitterion + UDP-N-acetylmuramoyl-L-alanyl-D-glutamate(4-)  (intracellular)
   Genes: murE [CBU_0123] or MetaCyc_GJ7S_128_MONOMER
   KEGG R02788

5. UDP-N-acetylmuramoyl-L-alanine:D-glutamate ligase(ADP-forming), EC 6.3.2.9
   H(+) + ADP + phosphate + UDP-N-acetylmuramoyl-L-alanyl-D-glutamate(4-) ⇌ UDP-N-acetylmuramoyl-L-alaninate(3-) + ATP + D-glutamate  (intracellular)
   Genes: murD [CBU_0131] or MetaCyc_GJ7S_134_MONOMER
   KEGG R02783

6. UDP-N-acetylmuramate:L-alanine ligase (ADP-forming), EC 6.3.2.8
   H(+) + UDP-N-acetylmuramoyl-L-alaninate(3-) + ADP + phosphate ⇌ ATP + L-alanine zwitterion + UDP-N-acetyl-alpha-D-muramate  (intracellular)
   Genes: murC [CBU_0136] or MetaCyc_GJ7S_138_MONOMER
   KEGG R03193

7. UDP-N-acetylmuramate:NADP+ oxidoreductase, EC 1.1.1.158
   H(+) + NADH(2-) + UDP-N-acetyl-3-O-(1-carboxylatovinyl)-alpha-D-glucosamine ⇌ UDP-N-acetyl-alpha-D-muramate + NAD(+)  (intracellular)
   Genes: murB [CBU_0137]
   KEGG R03191

8. UDP-N-acetylmuramate:NADP+ oxidoreductase, EC 1.1.1.158
   H(+) + UDP-N-acetyl-3-O-(1-carboxylatovinyl)-alpha-D-glucosamine + NADPH ⇌ NADP(+) + UDP-N-acetyl-alpha-D-muramate  (intracellular)
   Genes: murB [CBU_0137] or MetaCyc_GJ7S_139_MONOMER
   KEGG R03192

9. UDP-N-acetyl-D-glucosamine:N-acetyl-alpha-D-muramyl(oyl-L-Ala-gamma-D-Glu-L-Lys-D-Ala-D-Ala)-diphosphoundecaprenol 4-beta-N-acetylglucosaminlytransferase, EC 2.4.1.227
   H(+) + undecaprenyldiphosphonato-N-acetyl-(N-acetylglucosaminyl)muramoyl-L-alanyl-gamma-D-glutamyl-L-lysyl-D-alanyl-D-alanine + UDP ⇌ undecaprenyldiphosphonato-N-acetylmuramoyl-L-alanyl-D-gamma-glutamyl-L-lysyl-D-alanyl-D-alanine + UDP-N-acetyl-alpha-D-glucosamine(2-)  (intracellular)
   Genes: murG [CBU_0135] or MetaCyc_GJ7S_137_MONOMER
   KEGG R05662, R06173

10. UDPMurAc(oyl-L-Ala-D-gamma-Glu-L-Lys-D-Ala-D-Ala):undecaprenyl-phosphate phospho-N-acetylmuramoyl-pentapeptide-transferase, EC 2.7.8.13
   undecaprenyldiphosphonato-N-acetylmuramoyl-L-alanyl-D-gamma-glutamyl-L-lysyl-D-alanyl-D-alanine + UMP(2-) ⇌ UDP-N-acetyl-alpha-D-muramoyl-L-alanyl-gamma-D-glutamyl-L-lysyl-D-alanyl-D-alanine + ditrans,octacis-undecaprenyl phosphate  (intracellular)
   Genes: mraY [CBU_0125]
   KEGG R05629

11. UDP-N-acetylmuramoyl-L-alanyl-gamma-D-glutamyl-meso-2,6-diaminopimeloyl-D-alanyl-D-alanine:undecaprenyl-phosphate phospho-N-acetylmuramoyl-pentapeptide-transferase, EC 2.7.8.13
   UDP-N-acetylmuramoyl-L-alanyl-D-glutamyl-6-carboxy-L-lysyl-D-alanyl-D-alanine + ditrans,octacis-undecaprenyl phosphate ⇌ N-acetylmuramoyl-L-alanyl-D-glutamyl-meso-2,6-diaminopimelyl-D-alanyl-D-alanine-diphosphoundecaprenol + UMP(2-)  (intracellular)
   Genes: mraY [CBU_0125] or MetaCyc_GJ7S_130_MONOMER
   KEGG R05630

12. UDP-N-acetyl-D-glucosamine:undecaprenyl-diphospho-N-acetylmuramoyl-L-alanyl-gamma-D-glutamyl-meso-2,6-diaminopimeloyl-D-alanyl-D-alanine 4-beta-N-acetylglucosaminlytransferase, EC 2.4.1.227
   H(+) + N-acetylmuramoyl-L-alanyl-D-glutamyl-meso-2,6-diaminopimelyl-D-alanyl-D-alanine-diphosphoundecaprenyl-N-acetylglucosamine + UDP ⇌ N-acetylmuramoyl-L-alanyl-D-glutamyl-meso-2,6-diaminopimelyl-D-alanyl-D-alanine-diphosphoundecaprenol + UDP-N-acetyl-alpha-D-glucosamine(2-)  (intracellular)
   Genes: murG [CBU_0135] or MetaCyc_GJ7S_137_MONOMER
   KEGG R05032, R06174

13. Phosphoenolpyruvate:UDP-N-acetyl-D-glucosamine 1-carboxyvinyl-transferase, EC 2.5.1.7
   UDP-N-acetyl-alpha-D-glucosamine(2-) + phosphoenolpyruvate ⇌ UDP-N-acetyl-3-O-(1-carboxylatovinyl)-alpha-D-glucosamine + phosphate  (intracellular)
   Genes: murA [CBU_0751] or MetaCyc_GJ7S_748_MONOMER
   KEGG R00660